AGORA2 Streptococcus agalactiae FSL S3 062: Exchange/demand reaction
Organism: Streptococcus agalactiae FSL S3 062
472 reactions and 91 genes.

- ATP + H2O => ADP + H+ + phosphate in the cytosol. Demand for ATP, Cytosolic, no gene assigned. MetaNetX MNXR892.
- => DNA replication in the cytosol. DNA replication, encoded by SAG0011_RS0101385 and (dnaA or SAG0011_RS0105810) and (gyrB or QOR44_RS03030 or SAG0011_RS0102550) and (WP_017767874.1 or SAG0011_RS0106655) and (WP_000246611.1 or SAG0011_RS0100315) and SAG0011_RS0111490 and SAG0011_RS0101935 and (SAG0011_RS11615 or WP_001152978.1) and SAG0011_RS0109410 and unknown gene and SAG0011_RS0102115 and SAG0011_RS0107905 and SAG0011_RS0105805 and (SAG0011_RS0100125 or WP_000221690.1) and SAG0011_RS0100120 and (WP_000609586.1 or SAG0011_RS0111240) and SAG0011_RS0111495 and SAG0011_RS0102050 and SAG0011_RS0100625 and SAG0011_RS0104505 and SAG0011_RS0109900 and unknown gene and SAG0011_RS0105620.
- => Protein biosynthesis in the cytosol. Protein biosynthesis, encoded by SAG0011_RS0100580 and SAG0011_RS0102975 and SAG0011_RS0100700 and unknown gene and SAG0011_RS0105410 and unknown gene and SAG0011_RS0102695 and SAG0011_RS0111040 and unknown gene and SAG0011_RS0107685 and unknown genes and SAG0011_RS0110615 and unknown gene and SAG0011_RS0109665 and SAG0011_RS0111245 and unknown gene and SAG0011_RS0106665 and SAG0011_RS0103475 and unknown genes and SAG0011_RS0108410 and SAG0011_RS0103500 and unknown gene and SAG0011_RS0102420 and SAG0011_RS0108415 and SAG0011_RS0107975 and SAG0011_RS0101275 and SAG0011_RS0104910 and unknown gene and SAG0011_RS0105725 and unknown gene and SAG0011_RS0110610 and SAG0011_RS0103480 and unknown gene and SAG0011_RS0102635 and SAG0011_RS0111350 and SAG0011_RS0103465 and SAG0011_RS0111235 and unknown gene and SAG0011_RS0106425 and SAG0011_RS0103995 and SAG0011_RS0107690 and SAG0011_RS0101790 and SAG0011_RS0101760 and unknown gene and SAG0011_RS0105745 and SAG0011_RS0106430 and SAG0011_RS0102980 and (SAG0011_RS0104510 or WP_000163891.1) and SAG0011_RS0101705 and SAG0011_RS0110110 and unknown gene and SAG0011_RS0110650 and SAG0011_RS0110675 and unknown gene and SAG0011_RS0105515 and SAG0011_RS0105395 and SAG0011_RS0108295 and unknown gene and SAG0011_RS0102645 and unknown genes and SAG0011_RS0107680 and SAG0011_RS0108170 and SAG0011_RS0105715 and unknown genes and SAG0011_RS0103470 and SAG0011_RS0108635 and SAG0011_RS0108920 and unknown gene and SAG0011_RS0109830 and SAG0011_RS0107965.
- => RNA transcription in the cytosol. RNA transcription, encoded by SAG0011_RS0109415 and SAG0011_RS0102725 and SAG0011_RS0109430 and SAG0011_RS0109435 and SAG0011_RS0102790 and unknown genes and SAG0011_RS0110185 and unknown genes and (SAG0011_RS0110335 or WP_000754611.1) and unknown gene and (rpoD or SAG0011_RS0106650).
Boundary reactions, cytosol, leaves the system: 4-Hydroxy-benzyl alcohol; 5-deoxyribose; 5-Methylthio-D-ribose; Hydroquinone; Biotin; teichuronic acid (GlcA + GalNac, 45 repeating unit).
Boundary reactions, cytosol, both ways: 4,5-dihydroxy-2,3-pentanedione; Produced biomass; Peptidoglycan polymer (n-1 subunits).
Boundary reactions, extracellular space, both ways: 1-hydroxy S-ibuprofen; 1-hydroxy S-ibuprofen-glucuronide; 1-OH-midazolam-glucuronide; 1-OH-midazolam; meso-2,6-Diaminoheptanedioate; 2-hydroxy-atorvastatin-acid / ortho-hydroxy-atorvastatin acid; 2-hydroxy-atorvastatin-acyl-glucuronide; 2-hydroxy-atorvastatin-lactone / ortho-hydroxy-atorvastatin lactone; 2-hydroxy-atorvastatin-lactone-glucuronide; 2-hydroxy-S-ibuprofen; 2-hydroxy S-ibuprofen-glucuronide; 2-Hydroxycarbamazepine; 2-Hydroxy Carbamazepine Glucuronide; 2-Hydroxymetronidazole; 2-Hydroxymetronidazole Glucuronide; 3-hydroxy S-ibuprofen; 3-hydroxy S-ibuprofen-glucuronide; 3-methoxy-acetaminophen; 3-Hydroxycarbamazepine; 3-Hydroxy Carbamazepine Glucuronide; 3-Hydroxydesloratadine; 3-Hydroxydesloratadine Glucuronide; 3-Hydroxy N-Desethylamiodarone (3-Hydroxy_MDEA) (M8); 3-Hydroxy N-Desethylamiodarone Glucuronide (3-Hydroxy_MDEA_Glc) (M15); 3-Hydroxymorphinan; 3-Hydroxymorphinan O-Glucuronide; 4-Dehydroxytempol; 4-Dehydroxytempol 1-O-Glucuronide; 4-OH-midazolam-glucuronide; 4-Hydroxydiclofenac; 4-Hydroxydiclofenac Glucuronide; 4-Hydroxybenzyl Ketoprofen; 4-Hydroxybenzyl Ketoprofen Glucuronide; 4-Hydroxy Levamisole (M1); 4-Hydroxy Levamisole Glucuronide; 4-Hydroxymethamphetamine; 4-Hydroxymethamphetamine Glucuronide; 4-Hydroxypropanolol; 4-Hydroxypropranolol Glucuronide; 4-Hydroxytriazolam; 4-Hydroxy Triazolam Glucuronide; 4-Hydroxyvoriconazole; 4-Hydroxyvoriconazole Glucuronide; 4-OH-midazolam; 5-Hydroxy-Sulfapyridine; 5-Hydroxy-Sulfapyridine-O-Glucuronide; 5-hydroxy-fluvastatin; 5-hydroxy-fluvastatin-glucuronide; 6-beta-OH-gliclazide; 6-beta-OH-gliclazide-glucuronide; 6-hydroxy-fluvastatin; 6-hydroxy-fluvastatin-glucuronide; 7-Aminoclonazepam; 7-beta-OH-gliclazide; 7-beta-OH-gliclazide-glucuronide; 7-hydroxy-Efavirenz; 7-hydroxy-Efavirenz Glucuronide; 8,14-Dihydroxyefavirenz; 8,14-Dihydroxyefavirenz Glucuronide; 8-hydroxy-Efavirenz; 8-hydroxy-Efavirenz Glucuronide; chenodeoxycholate; N-Hydroxylated Phenacetin; N-Hydroxylated Phenacetin Glucuronide; R-6-Hydroxywarfarin; R-6-Hydroxywarfarin Glucuronate; R-7-Hydroxywarfarin; R-7-Hydroxy Warfarin Glucuronate; R-8-Hydroxywarfarin; R-8-Hydroxywarfarin Glucuronate; S-4-Hydroxywarfarin; S-4-Hydroxywarfarin Glucuronate; S-6-Hydroxywarfarin; S-6-Hydroxywarfarin Glucuronate; Acetate; Acetyl 4-Aminobenzoylglycine; Acetyl 4-Aminobenzoylglycine Glucuronide; Acetaldehyde; N-acetyl-D-glucosamine; acetaminophen/ paracetamol; Acetaminophen Glucuronide; Acetaminophen glucuronide; N-acetylneuraminate; (R)-Acetoin; L-alanine; L-alanyl-L-aspartate; L-alanyl-L-glutamine; L-alanyl-L-glutamate; L-alanylglycine; L-alanyl-L-histidine; L-alanyl-L-leucine; L-alanyl-L-threonine; 4-Hydroxyalprazolam; 4-Hydroxyalprazolam Glucuronide; Alpha-Hydroxyalprazolam; Alpha-Hydroxyalprazolam Glucuronide; Desmethylalfentanil (AM14); Desmethylalfentanil Glucuronide (AM14 Glucuronide); AM1c (cyclosporine); AM1c-glucuronide (cyclosporine); N-(4-Hydroxyphenyl)Propanamide (AM5); N-(4-Hydroxyphenyl)Propanamide Glucuronide (AM5 Glucuronide); Desmethylnoralfentanil (AM6); Desmethylnoralfentanil Glucuronide (AM6 Glucuronide); Amiodarone; Carboxylamiodarone (M12); Carboxylamiodarone Glucuronide (M19); Amiodarone Glucuronide (M16); 4-Aminobenzoylglycine; 4-Aminobenzoylglycine Glucuronide; Oxidation Product Of M3 M6; Amantadine M6 Glucuronide; 7-Amino Nitrozepam; L-arabinose; Arbutin; L-arginine; Arsenobetaine; L-asparagine; L-aspartate; atorvastatin-acid; atorvastatin-acyl-glucuronide / G2; atorvastatin-ether-glucuronide -G1; atorvastatin-lactone; atorvastatin-lactone-ether-glucuronide / G3; (Bis-(P-Hydroxyphenyl)-Pyridyl-2-Methane; Bis-(P-Hydroxy-Phenyl)-Pyridyl-2-Methane Glucuronide; BILR 355; BILR M10; BILR M12; BILR M14; BILR M15; BILR M16; BILR M7; Bosentan; Bosentan Glucuronide; Biotin; benzoate; Benzoic Acid Glucuronide; calcium(2+); S-carboxy ibuprofen; S-carboxy ibuprofen glucuronide; Carbamazepine; Carbamazepine Glucuronide; Cadmium; CD6168; CD6168 Glucuronide; cellobiose; L-cysteinylglycine; Chloramphenicol; Chloramphenicol 3-Glucuronide.
Boundary reactions, extracellular space, both ways: Choline; Cholate; Choline sulfate; Citrate; Chloride; Celecoxib; Carboxycelecoxib; Carboxycelecoxib Glucuronide; Celecoxib Glucuronide; Clopidogrel Carboxylic Acid; Clopidogrel Acyl-Beta-D-Glucuronide; Carbon dioxide; Co2+; L-Carnitine; cerivastatin-M1; cerivastatin-M23; crotonobetaine; Cu2+; cerivastatin-M1-glucuronide; cerivastatin-M23-glucuronide; L-cysteine; Clonazepam; Deaminated Amiodarone (M5); Deaminated Amiodarone Glucuronide (M14); Diclofenac; Diclofenac Acyl Glucuronide; deoxycholic acid; Di-N-Desethylamiodarone (DDEA); Di-N-Desethylamiodarone Glucuronide Conjugate (DDEA_Glc); Desmethylastemizole; Desmethylastemozole Glucuronide; Gemcitabine; 2,2-Difluorodeoxyuridine; glycochenodeoxycholate; Digoxin; Digoxin 16-Glucuronide; Deleobuvir; Deleobuvir Glucuronide; 5-O-Desmethyl Donepezil; 6-O-Desmethyldonepezil; Donepezil Metabolite M11; Donepezil Metabolite M12; Donepezil Metabolite M13; Donepezil Metabolite M14; Donepezil Metabolite M9; Etravarine Dihydroxylated (M4, M5, M6); Etravarine Dihydroxylated Glucuronide; Dihydroxyvoriconazole; Dihydroxyvoriconazole Glucuronide; 2-deoxy-D-ribose; Dextrorphan; Dextrorphan O-Glucuronide; Efavirenz; Efavirenz Glucuronide; Eltrombopag; Eltrombopag Glucuronide (M2); Eltrombopag M3 (Glucuronide Conjugate); Eltrombopag M4 (Glucuronide Conjugate); Estradiol c; 17beta-estradiol 3-glucosiduronic acid; Estriol c; 16-Glucuronide-estriol; Estrone cytosol; estrone 3-glucosiduronic acid; Ethanol; Ezetimibe; Ezetimibe Glucuronide; Fe2+; Fe3+; Ferrichrome; Formate; D-Fructose; Fumarate; fluvastatin; fluvstatin-glucuronide; des-isopropyl-dihydro-fluvastatin-tetranor; des-isopropyl-dihydro-fluvastatin-tetranor-glucuronide; D-Galactose; galactitol; D-Glucosamine; gamma-butyrobetaine; glycocholate; glucuronide-conjugate of 3-methoxy-acetaminophen; D-glucose; D-glucuronate; L-glutamine; Galantamine; Galantamine Glucuronide; L-glutamate; Glycine; Glycyl-L-asparagine; Glycyl-L-aspartate; glycine betaine; Glycerol; Glycerol 3-phosphate; Gly-Cys; Glycyl-L-glutamine; Glycyl-L-glutamate; Glycylleucine; Glycyl-L-methionine; Glycylphenylalanine; Glycylproline; Glycyl-L-tyrosine; Gemfibrozil; Gemfibrozil 1-O-Beta-Glucuronide; Gemfibrozil M1 (4-Ring Hydroxylated Metabolite); Gemfibrozil M2 (Benzyl Alcohol Metabolite); Gemfibrozil M3 (Benzoic Acid Metabolite); M3 Glucuronide; M2 Glucuronide; M1 Glucuronide; glucuronide-thiomethyl-acetaminophen conjugate; proton; Water; Hydrogen sulfide; Hesperetin; Hesperetin 3,7-Diglucuronide; Hesperetin 3-O-Glucuronide (Aglycone Of Hesperidin); Hesperetin 3-O-Sulfate; Hesperetin 3-O-Glucuronide 7-Sulfate; Hesperetin 7-O-Glucuronide (Aglycone Of Hesperidin); Hesperetin 7-O-Sulfate; Hesperetin 7-O-Glucuronide 3-Sulfate; Hypoxanthine; ibuprofen-S; ibuprofen acyl glucuronide; L-isoleucine; Indomethacin; Indomethacin Glucuronide; Indinavir; Indanyl Glucuronide M1; Isosorbide 5-Mononitrate; Isosorbide 5-Mononitrate 2-Beta-D-Glucuronide; potassium; Ketoprofen (2-(3-Benzoylphenyl)Propionic Acid); Ketoprofen Glucuronide; D-lactate; L-lactate; Lactose; L-leucine; Losartan-E3174/ losartan-M6; Losartan; Losartan-N1-glucuronide; Losartan-M4 (glucuronide derivative); Losartan-N2-glucuronide / Losartan-M7; L-lysine; Maltose; Maltohexaose; maltotriose; D-Mannose.
Boundary reactions, extracellular space, both ways: Midazolam; Midazolam Glucuronide; Midazolam-Glucuronide; D-Methionine; L-methionine; L-methionyl-L-alanine; L-methionine-R-sulfoxide; L-Methionine Sulfoxide; magnesium; Misonidazole; Misonidazole Glucuronide; Mn2+; D-Mannitol; Menaquinone 7; Morphine; Morphine 3-Glucuronide; Morphine 6-Glucuronide; Metronidazole; Metronidazole Beta-D-Glucuronide; Sodium; Nicotinate; Nitrosochloramphenicol; Ammonium; Nisoldipine (M5); Nisoldipine (M5) Glucuronide; Norverapamil; Norverapamil Glucuronide; Nitrazepam, Benzalin, Neozepam; O2; O-Desmethylepigalantamine; O-Desmethylepigalantamine Glucuronide; O-Desmethylgalantamine; O-Desmethylgalantamine Glucuronide; Etravarine Monohydroxylated (M1, M2, M3); Etravarine Monohydroxylated Glucuronide (M7); P-Hydroxyphenobarbital; Phenobarbital O-Glucuronide; Ornithine; L-phenylalanine; Protoheme; p-hydroxyphenylpropionic acid; 3-(3-Hydroxyphenyl)Propionate Glucuronide; Phenacetin Glucuronide; hydrogenphosphate; (R)-Pantothenate; L-proline; Probenecid; Probenecid Acyl Beta-D-Glucuronide; Prontosil; Prontosil Glucuronide; Propranolol; Propranolol Glucuronide; Paroxetine Mi; Paroxetine Mii; Paroxetine Mii Glucuronide; Paroxetine Mi Glucuronide; Putrescine; pitavastatin; pitavastatin-glucuronide; pullulan (n=1200 repeat units, alpha-1,4 and alph-1,6 bounds); pravastatin; pravastatin glucuronide; R406; Lactam N-Glucuronide Of R406; R529; Glucuronide R529; Regorafenib; regorafenib-N-ß-glucuronide; Repaglinide; Repaglinide Acyl-Beta-D-Glucuronide; D-ribose; Riboflavin; SKF 104557 (N-Despropyl Ropinirole); SKF 104557 Carbamyl Glucuronide; SKF 96990; SKF 96990 Glucuronide; Hydroxy Ropinirole; SKF 89124 Glucuronide; rosuvastatin; rosuvastatin-glucuronide; Salicin; Sb-611855 (Intermediate Of M3); Sb_Y (Intermediate Of M4); D-glucitol; SCH 488128; SCH 57871; SCH 57871 Glucuronide; L-serine; Nw 1689 (N-Dealkylated Safinamide); Nw 1689 Acyl Glucuronide; Sulfathiazole; Sulfathiazole Glucuronide; simvastatin-acyl-glucuronide; 2-Sulfamoylacetylphenol; 2-Sulfamoylacetylphenol Glucuronide; simvastatin dihydroxy acid form; SN-38; SN38 glucuronide; sulfate; Spermidine; Sulfinpyrazone; Sulfinpyrazone Glucuronide; Sulfinpyrazone Sulfone; Sulfinpyrazone Sulfone Glucuronide; Sitagliptin; Sitagliptin M3 (Ether Glucuronide Conjugate Of A Hydroxylated Derivative); Sitagliptin M4 (N-Carbomyl Glucuronide Conjugate); Succinate; Sucrose; N-(2-Methyl-3-Chlorophenyl)-Anthranilic Acid; Taurine; taurocholate; taurochenodeoxycholate; Taurodeoxycholic acid; Troglitazone; Troglitazone Glucuronide; Thiamin; L-threonine; thiomethyl-sulphoxide-conjugate-acetaminophen; Tolfenamic Acid; Tolfenamic Acid 1A; Tolfenamic Acid 1B; Tolfenamic Acid 1X; Tolfenamic Acid 2; Tolfenamic Acid 2A; Tolfenamic Acid 3; Tolfenamic Acid 4; N-(2-Hydroxymethyl-3-Chlorophenyl)-Anthranilic Acid; N-(2-Hydroxymethyl-3-Chloro-4-Hydroxyphenyl)-Anthranilic Acid; N-(2-Formyl-3-Chlorophenyl) Anthranilic Acid; N-(2-Methyl-3- Chloro-4-Hydroxyphenyl)-Anthranilic Acid; Tolfenamic Acid M4A; N-(2-Methyl-3-Chloro-5-Hydroxyphenyl)-Anthranilic Acid; Tolfenamic Acid M5A; Tolfenamic Acid M5B; N-(2-Carboxy-3-Chlorophenyl)-Anthranilic Acid; N-(2-Methyl-3-Chloro-4-Metoxyphenyl)-Anthranilic Acid; Telmisartan; Telmisartan Glucuronide; thiomethyl-conjugate-acetaminophen; Tolcapone; Tolcapone N-Acetyl Amino Metabolite; Tolcapone N-Acetyl Amino Glucuronide; Tolcapone Amine Derivative; Tolcapone Amine Glucuronide; Tolcapone 3-Beta-D-Glucuronide; Tempol 1-O-Glucuronide And 4-O-Glucoside; Tempol 4-O-Glucoside; Tempol 4-O-Glucuronide; Tempol Hydroxylamine.
Boundary reactions, extracellular space, both ways: Trehalose; L-tryptophan; thiomethyl-sulphoxide-acetaminophen-glucuronide; L-tyrosine; uracil; Urea; L-valine; Xanthine; Zinc.

Genes: SAG0011_RS0101385, dnaA, SAG0011_RS0105810, gyrB, QOR44_RS03030, SAG0011_RS0102550, WP_017767874.1, SAG0011_RS0106655, WP_000246611.1, SAG0011_RS0100315, SAG0011_RS0111490, SAG0011_RS0101935, SAG0011_RS11615, WP_001152978.1, SAG0011_RS0109410, SAG0011_RS0102115, SAG0011_RS0107905, SAG0011_RS0105805, SAG0011_RS0100125, WP_000221690.1, SAG0011_RS0100120, WP_000609586.1, SAG0011_RS0111240, SAG0011_RS0111495, SAG0011_RS0102050, SAG0011_RS0100625, SAG0011_RS0104505, SAG0011_RS0109900, SAG0011_RS0105620, SAG0011_RS0100580, SAG0011_RS0102975, SAG0011_RS0100700, SAG0011_RS0105410, SAG0011_RS0102695, SAG0011_RS0111040, SAG0011_RS0107685, SAG0011_RS0110615, SAG0011_RS0109665, SAG0011_RS0111245, SAG0011_RS0106665, SAG0011_RS0103475, SAG0011_RS0108410, SAG0011_RS0103500, SAG0011_RS0102420, SAG0011_RS0108415, SAG0011_RS0107975, SAG0011_RS0101275, SAG0011_RS0104910, SAG0011_RS0105725, SAG0011_RS0110610, SAG0011_RS0103480, SAG0011_RS0102635, SAG0011_RS0111350, SAG0011_RS0103465, SAG0011_RS0111235, SAG0011_RS0106425, SAG0011_RS0103995, SAG0011_RS0107690, SAG0011_RS0101790, SAG0011_RS0101760, SAG0011_RS0105745, SAG0011_RS0106430, SAG0011_RS0102980, SAG0011_RS0104510, WP_000163891.1, SAG0011_RS0101705, SAG0011_RS0110110, SAG0011_RS0110650, SAG0011_RS0110675, SAG0011_RS0105515, SAG0011_RS0105395, SAG0011_RS0108295, SAG0011_RS0102645, SAG0011_RS0107680, SAG0011_RS0108170, SAG0011_RS0105715, SAG0011_RS0103470, SAG0011_RS0108635, SAG0011_RS0108920, SAG0011_RS0109830, SAG0011_RS0107965, SAG0011_RS0109415, SAG0011_RS0102725, SAG0011_RS0109430, SAG0011_RS0109435, SAG0011_RS0102790, SAG0011_RS0110185, SAG0011_RS0110335, WP_000754611.1, rpoD, SAG0011_RS0106650